Pyrimidine metabolism in an organism or community that the file does not name
Subsystem of 13568_2018_635_MOESM2_ESM (zoey-rw/soil_microbe_GEMs), a genome-scale metabolic model of an organism or community that the file does not name. It holds 44 reactions and 24 genes.
The model file names no subsystems; reactions are grouped by the subsystem or pathway that their identifiers have in BiGG, VMH, KEGG or MetaCyc, so a group may be only a fragment of its pathway.

1. Glycine:2-oxoglutarate aminotransferase (R00155), EC 3.6.1.5, 3.6.1.6
   H2O + UDP → UMP + Phosphate  (cytoplasm)

2. 5'-nucleotidase (dUMP) (R00963), EC 3.1.3.5
   H2O + UMP → Phosphate + Uridine  (cytoplasm)

3. ATP:UMP phosphotransferase (R00158), EC 2.7.4.4, 2.7.4.14, 2.7.4.22
   UMP + ATP → UDP + ADP  (cytoplasm)
   Genes: Nmar_0405 or Nmar_1705

4. cytidine-5'-monophosphate phosphohydrolase (R00511), EC 3.1.3.5
   H2O + CMP → Phosphate + Cytidine  (cytoplasm)

5. Cytidine aminohydrolase (R01878), EC 3.5.4.5
   H2O + Cytidine → NH3 + Uridine  (cytoplasm)
   Genes: Nmar_1471

6. ATP:2'-deoxy-5-hydroxymethylcytidine-5'-diphosphate phosphotransferase (R00139), EC 2.7.4.6
   ATP + 2'-Deoxy-5-hydroxymethylcytidine-5'-diphosphate → ADP + 2'-Deoxy-5-hydroxymethylcytidine-5'-triphosphate  (cytoplasm)
   Genes: Nmar_0228

7. ATP:UDP phosphotransferase (R00156), EC 2.7.4.6
   UDP + ATP → UTP + ADP  (cytoplasm)
   Genes: Nmar_0228

8. UTP:ammonia ligase (ADP-forming) (R00571), EC 6.3.4.2
   UTP + ATP + NH3 → Phosphate + ADP + CTP  (cytoplasm)
   Genes: Nmar_0919

9. L-Cysteine:oxygen oxidoreductase (R00515), EC 3.6.1.8
   H2O + CTP → PPi + CMP  (cytoplasm)

10. 2'-Deoxyuridine 5'-triphosphate:oxydized-thioredoxin 2'-oxidoreductase (R02022), EC 1.17.4.2
   CTP + trdrd → H2O + trdox + dCTP  (cytoplasm)
   Genes: Nmar_1628

11. DNA-directed DNA polymerase (R00377), EC 2.7.7.7
   dCTP ⇌ PPi  (cytoplasm)
   Genes: Nmar_0002 or Nmar_0642 or Nmar_0948 or Nmar_1056 or Nmar_1794

12. NADPH:oxidized-thioredoxin oxidoreductase (R02016), EC 1.8.1.9
   NADP + trdrd ⇌ H+ + NADPH + trdox  (cytoplasm)
   Genes: Nmar_0672

13. UTP:L-glutamine amido-ligase (ADP-forming) (R00573), EC 6.3.4.2
   H2O + UTP + ATP + L-Glutamine → Phosphate + ADP + CTP + L-Glutamate  (cytoplasm)
   Genes: Nmar_0919

14. 2'-Deoxyuridine 5'-triphosphate:oxydized-thioredoxin 2'-oxidoreductase (R02023), EC 1.17.4.2
   UTP + trdrd → H2O + dUTP + trdox  (cytoplasm)
   Genes: Nmar_1628

15. Glutaminyl-tRNA synthetase (R02100), EC 3.6.1.19, 3.6.1.23
   H2O + dUTP → PPi + dUMP  (cytoplasm)

16. 5'-nucleotidase (dUMP) (R02102), EC 3.1.3.5
   H2O + dUMP → Phosphate + Deoxyuridine  (cytoplasm)

17. ATP:dUMP phosphotransferase (R02098), EC 2.7.4.4, 2.7.4.9
   ATP + dUMP → ADP + dUDP  (cytoplasm)
   Genes: Nmar_1707

18. ATP:dUDP phosphotransferase (R02331), EC 2.7.4.6
   ATP + dUDP → ADP + dUTP  (cytoplasm)
   Genes: Nmar_0228

19. ATP:CMP phosphotransferase (R00512), EC 2.7.4.14, 2.7.4.25
   ATP + CMP → ADP + CDP  (cytoplasm)
   Genes: Nmar_0405

20. ATP:CDP phosphotransferase (R00570), EC 2.7.4.6
   ATP + CDP → ADP + CTP  (cytoplasm)
   Genes: Nmar_0228

21. 2'-Deoxycytidine diphosphate:oxidized-thioredoxin 2'-oxidoreductase (R02024), EC 1.17.4.1
   CDP + trdrd → H2O + dCDP + trdox  (cytoplasm)
   Genes: Nmar_1627

22. dCDP nucleotidohydrolase (R01667), EC 3.6.1.12
   H2O + dCDP → Phosphate + dCMP  (cytoplasm)

23. 2'-deoxycytidine 5'-monophosphate phosphohydrolase (R01664), EC 3.1.3.5
   H2O + dCMP → Phosphate + Deoxycytidine  (cytoplasm)

24. deoxycytidine aminohydrolase (R02485), EC 3.5.4.5, 3.5.4.14
   H2O + Deoxycytidine → NH3 + Deoxyuridine  (cytoplasm)
   Genes: Nmar_1471

25. dCMP aminohydrolase (R01663), EC 3.5.4.12
   H2O + dCMP → NH3 + dUMP  (cytoplasm)
   Genes: Nmar_0947

26. ATP:dCMP phosphotransferase (R01665), EC 2.7.4.14, 2.7.4.25
   ATP + dCMP → ADP + dCDP  (cytoplasm)
   Genes: Nmar_0405

27. ATP:dCDP phosphotransferase (R02326), EC 2.7.4.6
   ATP + dCDP → ADP + dCTP  (cytoplasm)
   Genes: Nmar_0228

28. HCO3-:L-glutamine amido-ligase (ADP-forming, carbamate-phosphorylating) (R00575), EC 6.3.5.5
   H2O + 2 ATP + L-Glutamine + H2CO3 → Phosphate + 2 ADP + Carbamoylphosphate + L-Glutamate  (cytoplasm)
   Genes: Nmar_1086 and Nmar_1085

29. carbamoyl-phosphate:L-aspartate carbamoyltransferase (R01397), EC 2.1.3.2
   Carbamoylphosphate + L-Aspartate → Phosphate + N-Carbamoyl-L-aspartate  (cytoplasm)
   Genes: Nmar_1686

30. (S)-dihydroorotate amidohydrolase (R01993), EC 3.5.2.3
   N-Carbamoyl-L-aspartate → H2O + S-Dihydroorotate  (cytoplasm)
   Genes: Nmar_0214

31. (S)-dihydroorotate:fumarate oxidoreductase (R01867), EC 1.3.98.1
   O2 + S-Dihydroorotate → H2O2 + Orotate  (cytoplasm)

32. Orotidine-5'-phosphate:diphosphate phospho-alpha-D-ribosyl-transferase (R01870), EC 2.4.2.10
   PRPP + Orotate → PPi + Orotidylic acid  (cytoplasm)
   Genes: Nmar_0289

33. orotidine-5'-phosphate carboxy-lyase (UMP-forming) (R00965), EC 4.1.1.23
   Orotidylic acid → CO2 + UMP  (cytoplasm)
   Genes: Nmar_1418

34. (S)-Dihydroorotate:(acceptor) oxidoreductase (R01869), EC 1.3.1.14
   NAD + S-Dihydroorotate → H+ + NADH + Orotate  (cytoplasm)
   Genes: Nmar_1389 and Nmar_1390

35. 2'-Deoxyuridine 5'-diphosphate:oxidized-thioredoxin 2'-oxidoreductase (R02018), EC 1.17.4.1
   UDP + trdrd → H2O + trdox + dUDP  (cytoplasm)
   Genes: Nmar_1627

36. 5,6-Dihydrothymine amidohydrolase (R03055), EC 3.5.2.2
   H2O + Dihydrothymine ⇌ 3-Ureidoisobutyrate  (cytoplasm)
   Genes: Nmar_0214

37. 3-hydroxypropionate:NADP + oxidoreductase (R09289), EC 1.1.1.298
   H+ + NADPH + 3-Oxopropanoate → NADP + Hydracrylic acid  (cytoplasm)
   Genes: Nmar_1110

38. 5,6-Dihydrouracil:NADP + oxidoreductase (R00978), EC 1.3.1.2
   H+ + NADPH + Uracil → NADP + Hydrouracil  (cytoplasm)

39. 5,6-Dihydrouracil amidohydrolase (R02269), EC 3.5.2.2
   H2O + Hydrouracil → 3-Ureidopropanoate  (cytoplasm)
   Genes: Nmar_0214

40. N-Carbamoyl-beta-alanine amidohydrolase (R00905), EC 3.5.1.6
   H2O + 3-Ureidopropanoate → CO2 + NH3 + beta-Alanine  (cytoplasm)

41. L-Glutamate:tRNA(Gln) ligase (AMP-forming) (R02092), EC 3.6.1.5
   H2O + dTDP → Phosphate + dTMP  (cytoplasm)

42. ATP:dTMP phosphotransferase (R02094), EC 2.7.4.9, 2.7.4.12
   ATP + dTMP → ADP + dTDP  (cytoplasm)
   Genes: Nmar_1707

43. ATP:dTDP phosphotransferase (R02093), EC 2.7.4.6
   ATP + dTDP → ADP + TTP  (cytoplasm)
   Genes: Nmar_0228

44. DNA-directed DNA polymerase (R00378), EC 2.7.7.7
   TTP ⇌ PPi  (cytoplasm)
   Genes: Nmar_0002 or Nmar_0642 or Nmar_0948 or Nmar_1056 or Nmar_1794

Genes: Nmar_0228, Nmar_0405, Nmar_1705, Nmar_0919, Nmar_1086, Nmar_1085, Nmar_1418, Nmar_1686, Nmar_0947, Nmar_0289, Nmar_1471, Nmar_0672, Nmar_1627, Nmar_1628, Nmar_1707, Nmar_0214, Nmar_1110, Nmar_1389, Nmar_1390, Nmar_0002, Nmar_0642, Nmar_0948, Nmar_1056, Nmar_1794